One subsystem of AGORA2 Blautia nov ERR1204065, a genome-scale metabolic model of Blautia nov ERR1204065, version 2.01: 10 reactions and 13 genes.

reaction | equation | compartment | EC | gene rule | PMID
3,4-Dihydroxy-2-butanone-4-phosphate synthase | D-ribulose 5-phosphate(2-) → 3,4-dihydroxy-2-butanone 4-phosphate + Formate + H+ | cytosol | 4.1.99.12 | ERR1204065.contigs.RAST.CDS.3124 and ERR1204065.contigs.RAST.CDS.3124 | -
riboflavin synthase | 4-(1-D-Ribitylamino)-5-aminouracil + 3,4-dihydroxy-2-butanone 4-phosphate → 6,7-Dimethyl-8-(1-D-ribityl)lumazine + 2 H2O + phosphate | cytosol | 2.5.1.9 | ERR1204065.contigs.RAST.CDS.3123 | -
riboflavin synthase | 2 6,7-Dimethyl-8-(1-D-ribityl)lumazine → 4-(1-D-Ribitylamino)-5-aminouracil + Riboflavin | cytosol | 2.5.1.9 | ERR1204065.contigs.RAST.CDS.3125 | -
Riboflavin Kinase | ATP + Riboflavin → ADP + FMN + H+ | cytosol | 2.7.1.26 | ERR1204065.contigs.RAST.CDS.3433 and ERR1204065.contigs.RAST.CDS.3433 | -
FMN Adenylyltransferase | ATP + FMN + H+ → FAD + Diphosphate | cytosol | 2.7.7.2 | ERR1204065.contigs.RAST.CDS.3433 and ERR1204065.contigs.RAST.CDS.3433 | -
GTP cyclohydrolase II | GTP + 3 H2O → 2,5-Diamino-6-hydroxy-4-(5-phosphoribosylamino)-pyrimidine + Formate + 2 H+ + Diphosphate | cytosol | 3.5.4.25 | ERR1204065.contigs.RAST.CDS.3124 | -
diaminohydroxyphosphoribosylaminopyrimidine deaminase | 2,5-Diamino-6-hydroxy-4-(5-phosphoribosylamino)-pyrimidine + H2O + H+ → 5-Amino-6-(5-phosphoribosylamino)uracil + Ammonium | cytosol | 3.5.4.26 | ERR1204065.contigs.RAST.CDS.3126 and ERR1204065.contigs.RAST.CDS.3126 | -
5-amino-6-(5-phosphoribosylamino)uracil reductase | 5-Amino-6-(5-phosphoribosylamino)uracil + H+ + NADPH → 5-Amino-6-(5-phosphoribitylamino)uracil + NADP+ | cytosol | 1.1.1.193 | ERR1204065.contigs.RAST.CDS.3126 | -
GTP diphosphokinase | ATP + GTP → AMP + Guanosine 3-diphosphate 5-triphosphate + H+ | cytosol | 2.7.6.5 | ERR1204065.contigs.RAST.CDS.3156 or (ERR1204065.contigs.RAST.CDS.2544 or ERR1204065.contigs.RAST.CDS.1090 or ERR1204065.contigs.RAST.CDS.2571 or ERR1204065.contigs.RAST.CDS.1147 or ERR1204065.contigs.RAST.CDS.175 or ERR1204065.contigs.RAST.CDS.946) | -
5-Nucleotidase (dTMP) | H2O + NMN → phosphate + N-Ribosylnicotinamide | cytosol | 3.1.3.35, 3.1.3.5, 3.1.3.89 | ERR1204065.contigs.RAST.CDS.715 | -

Subsystem: Vitamin B2 metabolism